AGORA2 Salmonella enterica subsp enterica serovar Heidelberg str B182: Aminosugar metabolism
Organism: Salmonella enterica subsp enterica serovar Heidelberg str B182
19 reactions and 33 genes.

1. N-Acetylneuraminate lyase, EC 4.1.3.3
   N-acetylneuraminate -> N-acetyl-D-mannosamine + Pyruvate  (cytosol)
   Genes: (SU5_RS20270 or WP_001029665.1) or (WP_001029665.1 or SU5_RS20270)

2. N-Acetyl-D-Mannosamine Kinase, EC 2.7.1.60
   N-acetyl-D-mannosamine + ATP -> N-acetyl-D-mannosamine 6-phosphate(2-) + ADP + H+  (cytosol)
   Genes: WP_000208971.1 or SU5_RS20255

3. N-acetylmannosamine 6-phosphate epimerase, EC 5.1.3.9
   N-acetyl-D-mannosamine 6-phosphate(2-) <-> N-acetyl-D-glucosamine 6-phosphate(2-)  (cytosol)
   Genes: WP_000054441.1 or SU5_RS20260 or WP_000054243.1 or SU5_RS09410

4. Phosphoacetylglucosamine Mutase, EC 5.4.2.3
   N-acetyl-D-glucosamine 6-phosphate(2-) <-> N-Acetyl-D-glucosamine 1-phosphate  (cytosol)
   Genes: SU5_RS03345 or WP_000816454.1

5. UDP-N-Acetylglucosamine Diphosphorylase, EC 2.7.7.23
   N-Acetyl-D-glucosamine 1-phosphate + H+ + UTP -> Diphosphate + UDP-N-acetyl-alpha-D-glucosamine(2-)  (cytosol)
   Genes: 1160717.4.4674_5_4.peg

6. UDP-N-acetylglucosamine 2-epimerase, EC 5.1.3.14
   UDP-N-acetyl-alpha-D-glucosamine(2-) <-> UDP-N-acetyl-D-mannosamine  (cytosol)
   Genes: WP_000866685.1 or SU5_RS00220

7. UDP-N-acetyl-D-mannosamine oxidoreductase, EC 1.1.1.336
   H2O + 2 NAD+ + UDP-N-acetyl-D-mannosamine -> 3 H+ + 2 NADH + UDP-N-acetyl-D-mannosaminouronate  (cytosol)
   Genes: WP_000011243.1 or SU5_RS00225

8. UDP-N-acetyl-D-glucosamine 2-epimerase (Hydrolysis), EC 3.2.1.183, 5.1.3.14, 5.1.3.7
   H2O + UDP-N-acetyl-alpha-D-glucosamine(2-) <-> N-acetyl-D-mannosamine + H+ + UDP  (cytosol)
   Genes: WP_000866685.1 or SU5_RS00220

9. UDP-N-Acetylglucosamine 4-Epimerase, EC 5.1.3.7
   UDP-N-acetyl-alpha-D-glucosamine(2-) <-> UDP-N-acetyl-D-galactosamine(2-)  (cytosol)
   Genes: SU5_RS07765 or (SU5_RS14300 or SU5_RS07765 or WP_001265465.1)

10. UDP-N-acetylglucosamine acyltransferase, EC 2.3.1.129
   (R)-3-Hydroxytetradecanoyl-[acyl-carrier protein] + UDP-N-acetyl-alpha-D-glucosamine(2-) <-> acyl carrier protein + UDP-3-O-(3-hydroxytetradecanoyl)-N-acetylglucosamine  (cytosol)
   Genes: SU5_RS04715 or WP_000565951.1

11. UDP-N-acetylglucosamine 1-carboxyvinyltransferase (EC 2.5.1.7)
   Phosphoenolpyruvate + UDP-N-acetyl-alpha-D-glucosamine(2-) <-> phosphate + UDP-N-acetyl-3-O-(1-carboxyvinyl)-D-glucosamine  (cytosol)
   Genes: WP_000357288.1 or SU5_RS20105

12. N-Acetylglucosamine-6-Phosphate Deacetylase, EC 3.5.1.25
   N-acetyl-D-glucosamine 6-phosphate(2-) + H2O -> Acetate + D-Glucosamine 6-phosphate  (cytosol)
   Genes: WP_000271184.1 or SU5_RS07290

13. Glucosamine-6-Phosphate Deaminase, EC 3.5.99.6
   D-Glucosamine 6-phosphate + H2O -> D-Fructose 6-phosphate + Ammonium  (cytosol)
   Genes: SU5_RS07295 or WP_001237059.1

14. Glutamine-Fructose-6-Phosphate Transaminase, EC 2.6.1.16
   D-Fructose 6-phosphate + L-glutamine -> D-Glucosamine 6-phosphate + L-glutamate  (cytosol)
   Genes: 1160717.4.1352.peg or 1160717.4.4673.peg or 1160717.4.632.peg

15. Hexosaminidase, EC 3.2.1.52
   N,N-diacetylchitobiose + H2O <-> 2 N-acetyl-D-glucosamine  (cytosol)
   Genes: WP_000529340.1

16. N-Acetylglucosamine Kinase, EC 2.7.1.59
   N-acetyl-D-glucosamine + ATP -> N-acetyl-D-glucosamine 6-phosphate(2-) + ADP + H+  (cytosol)

17. CDPglucose 4,6-hydro-lyase, EC 4.2.1.45
   CDPglucose -> CDP-4-dehydro-6-deoxy-D-glucose + H2O  (cytosol)
   Genes: SU5_RS14310 or (WP_001115217.1 or SU5_RS07835)

18. UDPglucosamine 4-epimerase
   UDP-glucosamine <-> UDP-galactosamine  (cytosol)
   Genes: SU5_RS07765 or WP_001265465.1 or SU5_RS14300

19. Hexokinase (D-Glucosamine:ATP), EC 2.7.1.1, 2.7.1.8
   ATP + D-Glucosamine -> ADP + D-Glucosamine 6-phosphate + H+  (cytosol)

Genes: SU5_RS03345, WP_000816454.1, SU5_RS20270, WP_001029665.1, WP_000271184.1, SU5_RS07290, WP_000529340.1, WP_000054441.1, SU5_RS20260, WP_000054243.1, SU5_RS09410, WP_000208971.1, SU5_RS20255, SU5_RS14310, WP_001115217.1, SU5_RS07835, SU5_RS07765, WP_001265465.1, SU5_RS14300, SU5_RS07295, WP_001237059.1, 1160717.4.1352.peg, 1160717.4.4673.peg, 1160717.4.632.peg, WP_000011243.1, SU5_RS00225, WP_000866685.1, SU5_RS00220, SU5_RS04715, WP_000565951.1, WP_000357288.1, SU5_RS20105, 1160717.4.4674_5_4.peg